KBase model GCF_000802245.2, a genome-scale metabolic model of Streptomyces pluripotens: subsystems with one or two reactions
The model file names no subsystems; reactions are grouped by the subsystem or pathway that their identifiers have in BiGG, VMH, KEGG or MetaCyc, so a group may be only a fragment of its pathway.

Biosynthesis of siderophore group nonribosomal peptides
- H2O + Isochorismate -> Pyruvate + 2,3-Dihydroxy-2,3-dihydrobenzoate in the cytosol. Isochorismate pyruvate-hydrolase (EC 3.3.2.1), encoded by LK06_RS03305 and LK06_RS17360.

Cysteine Metabolism
- H2O + ATP + GTP + Sulfate <-> Phosphate + PPi + GDP + H+ + APS in the cytosol. Sulfate adenyltransferase, encoded by LK06_RS26945 and LK06_RS26950.
- H2S2O3 + O-Acetyl-L-serine + trdrd -> Acetate + H+ + Sulfite + L-Cysteine + trdox in the cytosol. O3-acetyl-L-serine:thiosulfate 2-amino-2-carboxyethyltransferase (reducing, L-cysteine-forming) (EC 2.5.1.47, 2.5.1.49), encoded by LK06_RS11210 and LK06_RS27220 and LK06_RS30280 and LK06_RS12810.

glycerol-3-phosphate to cytochrome bo oxidase electron transfer
- Glycerol-3-phosphate + Ubiquinone-8 -> Glycerone-phosphate + Ubiquinol-8 in the cytosol. sn-glycerol 3-phosphate:ubiquinone-8 oxidoreductase (EC 1.1.5.3, 1.1.99.5), encoded by LK06_RS05115.
- Glycerol-3-phosphate + 2-Demethylmenaquinone 8 -> Glycerone-phosphate + 2-Demethylmenaquinol 8 in the cytosol. anaerobic glycerol-3-phosphate dehydrogenase (EC 1.1.5.3, 1.1.99.5), encoded by LK06_RS05115.

(aminomethyl)phosphonate degradation
- H2O + PPi -> 2 Phosphate + H+ in the cytosol. diphosphate phosphohydrolase (EC 3.6.1.1), encoded by LK06_RS13825.

Methionine Metabolism
- L-Serine + Homocysteine <-> H2O + Cystathionine in the cytosol. L-Serine hydro-lyase (adding homocysteine) (EC 4.2.1.22), encoded by LK06_RS20035.

Transport, extracellular
- L-Proline [extracellular space] + Na+ [extracellular space] <-> L-Proline [cytosol] + Na+ [cytosol]. Na+/Proline-L symporter, encoded by LK06_RS15050.
- Ca2+ [cytosol] + H+ [extracellular space] <-> Ca2+ [extracellular space] + H+ [cytosol]. calcium transport in/out via proton antiporter (EC 2.A.19.-.-), encoded by LK06_RS06690.

Ascorbate and aldarate metabolism
- O2 + L-Gulonolactone -> H2O2 + L-xylo-Hexulonolactone in the cytosol. L-gulono-1,4-lactone:oxygen 2-oxidoreductase (EC 1.1.3.8), encoded by LK06_RS04855.
- L-Ascorbate + H+ <-> L-xylo-Hexulonolactone in the cytosol. rxn00449 (EC 1.1.3.8), encoded by LK06_RS04855.

Taurine and hypotaurine metabolism
- ATP + Acetate <-> ADP + Acetylphosphate in the cytosol. ATP:acetate phosphotransferase (EC 2.7.2.1, 2.7.2.15), encoded by LK06_RS23545.
- Phosphate + Acetyl-CoA <-> CoA + Acetylphosphate in the cytosol. acetyl-CoA:phosphate acetyltransferase (EC 2.3.1.8), encoded by LK06_RS23550.

Polycyclic aromatic hydrocarbon degradation
- NADH + O2 + 2 H+ + 1-Hydroxy-2-naphthoate -> H2O + NAD + CO2 + 1,2-Naphthalenediol in the cytosol. 1-hydroxy-2-naphthoate,NADH:oxygen oxidoreductase (2-hydroxylating, decarboxylating) (EC 1.14.13.1, 1.14.13.135), encoded by LK06_RS00630 and LK06_RS31890.

Transport, Vacuolar
- H2O [cytosol] -> H2O [extracellular space]. H2Ot5, no gene assigned.
- L-Lysine [cytosol] + H+ [extracellular space] <-> L-Lysine [extracellular space] + H+ [cytosol]. L-lysine transport out via proton antiport reversible, encoded by LK06_RS30925.

Purine and Pyrimidine Biosynthesis
- S-Dihydroorotate + Menaquinone 8 -> Orotate + Menaquinol 8 in the cytosol. dihydroorotic acid (menaquinone-8) (EC 1.3.3.1), encoded by LK06_RS04105.

Cyanoamino acid metabolism
- L-Glutamate + L-3-Cyanoalanine <-> H2O + gamma-Glutamyl-beta-cyanoalanine in the cytosol. (5-Glutamyl)-peptide:amino-acid 5-glutamyltransferase (EC 2.3.2.2), encoded by LK06_RS27815.

glycerol degradation I
- Glycerol [cytosol] <-> Glycerol [extracellular space]. glycerol transport in/out via diffusion reversible, encoded by LK06_RS05105 and LK06_RS15185.

Butirosin and neomycin biosynthesis
- NADH + FMN + 2 H+ -> NAD + FMNH2 in the cytosol. FMNH2:NAD+ oxidoreductase (EC 1.5.1.-, 1.5.1.29, 1.5.1.39), encoded by LK06_RS29220.

Teichoic acid biosynthesis
- Isopentenyldiphosphate + all-trans-Hexaprenyl diphosphate -> PPi + H+ + all-trans-Heptaprenyl diphosphate in the cytosol. trans-hexaprenyltranstransferase (EC 2.5.1.-, 2.5.1.30), encoded by LK06_RS12745.

Peptidoglycan Metabolism
- ATP + NH3 + Undecaprenyl-diphospho-N-acetylmuramoyl-(N-acetylglucosamine)-L-alanyl-D-glutamyl-L-lysyl-D-alanyl-D-alanine -> ADP + Phosphate + H+ + Undecaprenyl-diphospho-N-acetylmuramoyl-(N-acetylglucosamine)-L-alanyl-D-glutaminyl-L-lysyl-D-alanyl-D-alanine in the cytosol. Undecaprenyl-diphospho-N-acetylmuramoyl-(N-acetylglucosamine)- (EC 6.3.1.2), encoded by LK06_RS08140 and LK06_RS07935.

Aminobenzoate degradation
- H2O + Benzamide -> NH3 + Benzoate in the cytosol. Acylamide aminohydrolase (EC 3.5.1.4), encoded by LK06_RS27855 and LK06_RS27840 and LK06_RS15340.
- H2O + 4-Nitrophenyl phosphate -> Phosphate + PNP in the cytosol. 4-Nitrophenyl phosphate phosphohydrolase (EC 3.1.3.1, 3.1.3.2, 3.1.3.41), encoded by LK06_RS25165.

Transport, Outer Membrane Porin
- fe3 [extracellular space] -> fe3 [cytosol]. FE3t4, encoded by LK06_RS08290 and LK06_RS00575 and LK06_RS00840 and LK06_RS00570 and LK06_RS08295.
- K+ [extracellular space] <-> K+ [cytosol]. Potassium uptake (EC 1.A.1.-.-), encoded by LK06_RS10105.

superoxide radicals degradation
- 2 H+ + 2 O2- -> O2 + H2O2 in the cytosol. Superoxide:superoxide oxidoreductase (EC 1.15.1.1), encoded by LK06_RS09995.

superpathway of chorismate metabolism
- H2O + GTP -> Formate + H+ + 7,8-Dihydroneopterin 3'-triphosphate in the cytosol. GTP 7,8-8,9-dihydrolase (EC 3.5.4.16), encoded by LK06_RS32080 and LK06_RS13795.
- 1-4-Dihydroxy-2-naphthoate + Farnesylfarnesylgeraniol -> CO2 + PPi + 2-Demethylmenaquinol 8 in the cytosol. 1,4-dihydroxy-2-naphthoate octaprenyltransferase (EC 2.5.1.74), no gene assigned.

Citric Acid Cycle
- Fumarate + Menaquinol 8 <-> Succinate + Menaquinone 8 in the cytosol. fumarate reductase (EC 1.3.99.1), encoded by (LK06_RS21795 and LK06_RS20540 and LK06_RS01590) or (LK06_RS20550 and LK06_RS20545) or (LK06_RS21795 and LK06_RS20535 and LK06_RS01590 and LK06_RS20540 and LK06_RS21790 and LK06_RS01585).
- Fumarate + 2-Demethylmenaquinol 8 <-> Succinate + 2-Demethylmenaquinone 8 in the cytosol. fumarate reductase (EC 1.3.99.1), encoded by (LK06_RS21795 and LK06_RS20540 and LK06_RS01590) or (LK06_RS20545 and LK06_RS20550) or (LK06_RS21795 and LK06_RS20535 and LK06_RS01590 and LK06_RS20540 and LK06_RS21790 and LK06_RS01585).

Dioxin degradation
- NADH + O2 + 2 H+ + SALC -> H2O + NAD + CO2 + Catechol in the cytosol. salicylate,NADH:oxygen oxidoreductase (1-hydroxylating, decarboxylating) (EC 1.14.13.1), encoded by LK06_RS00630 and LK06_RS31890.

Oxidoreduction of electron transfer metabolites
- NADH [cytosol] + 4.5 H+ [cytosol] + Ubiquinone-8 [cytosol] <-> NAD [cytosol] + 3.5 H+ [extracellular space] + Ubiquinol-8 [cytosol]. NADH dehydrogenase (ubiquinone-8 & 3.5 protons) (EC 1.6.5.3), encoded by LK06_RS26635 or (LK06_RS12950 and LK06_RS13740 and LK06_RS12655 and LK06_RS12675 and LK06_RS12935 and LK06_RS12915 and LK06_RS12640 and LK06_RS12900 and LK06_RS12920 and LK06_RS12930 and LK06_RS12635 and LK06_RS12650 and LK06_RS12665 and LK06_RS12910 and LK06_RS12945 and LK06_RS12680 and LK06_RS12905 and LK06_RS12925 and LK06_RS12955 and LK06_RS12890 and LK06_RS12645 and LK06_RS12660 and LK06_RS12670 and LK06_RS12895 and LK06_RS12940).

glycerol degradation V
- Phosphoenolpyruvate + Glycerone <-> Pyruvate + Glycerone-phosphate in the cytosol. Phosphoenolpyruvate:glycerone phosphotransferase (EC 2.7.1.121), encoded by LK06_RS30475 or LK06_RS30475 or LK06_RS30480 or LK06_RS30485.

heterolactic fermentation
- NAD + 6-Phospho-D-gluconate <-> NADH + CO2 + D-Ribulose5-phosphate in the cytosol. rxn11040 (EC 1.1.1.343, 1.1.1.44), encoded by LK06_RS28380 and LK06_RS01775 and LK06_RS15845.

ATP biosynthesis
- ADP [cytosol] + Phosphate [cytosol] + 4 H+ [extracellular space] <-> H2O [cytosol] + ATP [cytosol] + 3 H+ [cytosol]. F(1)-ATPase (EC 3.6.3.14, 7.1.2.2), encoded by LK06_RS23310 and LK06_RS23305 and LK06_RS23290 and LK06_RS23300 and LK06_RS23295.

Carbohydrates and related molecules
- H2O + Salicin-6P -> D-glucose-6-phosphate + Saligenin in the cytosol. 6-phospho-beta-glucosidase, encoded by LK06_RS28435.

adenosylcobalamin biosynthesis II (aerobic)
- S-Adenosyl-L-methionine + UroporphyrinogenIII <-> S-Adenosyl-homocysteine + H+ + Precorrin 1 in the cytosol. S-adenosyl-L-methionine:uroporphyrinogen-III C-methyltransferase (EC 2.1.1.107), encoded by LK06_RS04565 and LK06_RS13415.
- S-Adenosyl-L-methionine + Precorrin 1 <-> S-Adenosyl-homocysteine + Precorrin 2 in the cytosol. S-adenosyl-L-methionine:precorrin-1 C-methyltransferase (EC 2.1.1.107), encoded by LK06_RS04565 and LK06_RS13415.

D-Alanine metabolism
- L-Alanine <-> D-Alanine in the cytosol. alanine racemase (EC 5.1.1.1), encoded by LK06_RS20055.
- ATP + 2 D-Alanine -> ADP + Phosphate + H+ + Ala-Ala in the cytosol. D-AlanineD-Alanine ligase (ADP-forming) (EC 6.3.2.4), no gene assigned.

Butanoate metabolism
- ATP + CoA + Acetoacetate -> PPi + AMP + H+ + Acetoacetyl-CoA in the cytosol. Acetoacetate:CoA ligase (AMP-forming) (EC 6.2.1.16), encoded by (LK06_RS27345 and LK06_RS03705) or (LK06_RS07550 and LK06_RS21070 and LK06_RS28215 and LK06_RS00090 and LK06_RS31775 and LK06_RS12855 and LK06_RS18780 and LK06_RS31750 and LK06_RS08950 and LK06_RS30560 and LK06_RS31515 and LK06_RS03275 and LK06_RS27195 and LK06_RS18955 and LK06_RS31905 and LK06_RS25665 and LK06_RS27345 and LK06_RS25655 and LK06_RS03290 and LK06_RS30950 and LK06_RS09525 and LK06_RS02690 and LK06_RS13030 and LK06_RS30555 and LK06_RS05295 and LK06_RS12790).

superpathway of methylglyoxal degradation
- D-Lactate + Ubiquinone-8 -> Pyruvate + Ubiquinol-8 in the cytosol. D-lactate dehydrogenase (EC 1.1.-.-, 1.1.2.4, 1.1.5.-), encoded by LK06_RS07480.

aerobic respiration I (cytochrome c)
- NADH + H+ + Ubiquinone-8 -> NAD + Ubiquinol-8 in the cytosol. dihydronicotinamide adenine dinucleotide-coenzyme Q reductase (EC 1.6.5.2, 1.6.5.3, 1.6.5.9), encoded by LK06_RS19980 and LK06_RS25770 and LK06_RS30940 and LK06_RS28075 and LK06_RS14940 and LK06_RS17315.
- Succinate + Ubiquinone-8 <-> Fumarate + Ubiquinol-8 in the cytosol. fumarate reductase complex (i.e. FRD, involved in anaerobic respiration, repressed in aerobic respiration) (EC 1.3.5.1, 1.3.99.1), encoded by (LK06_RS21795 and LK06_RS20540 and LK06_RS01590) or (LK06_RS20545 and LK06_RS20550) or (LK06_RS21795 and LK06_RS20535 and LK06_RS01590 and LK06_RS20540 and LK06_RS21790 and LK06_RS01585).

acetoin degradation
- NAD + CoA + ACTN <-> NADH + Acetyl-CoA + H+ + Acetaldehyde in the cytosol. acetyl-CoA:acetoin O-acetyltransferase (EC 2.3.1.190), encoded by LK06_RS00420 and LK06_RS31800 and LK06_RS31795 and LK06_RS00410.

ophiobolin F biosynthesis
- Isopentenyldiphosphate + Geranylgeranyl diphosphate -> PPi + H+ + pendp in the cytosol. geranylgeranyl-diphosphate:isopentenyl-diphosphate transtransferase (EC 2.5.1.81), encoded by LK06_RS12745.

Synthesis and degradation of ketone bodies
- NAD + (R)-3-Hydroxybutanoate <-> NADH + H+ + Acetoacetate in the cytosol. (R)-3-Hydroxybutanoate:NAD+ oxidoreductase (EC 1.1.1.30), encoded by LK06_RS03235 and LK06_RS30155.
- HMG-CoA <-> Acetyl-CoA + Acetoacetate in the cytosol. (S)-3-hydroxy-3-methylglutaryl-CoA acetoacetate-lyase (acetyl-CoA-forming) (EC 4.1.3.4), encoded by LK06_RS10725.

enterobacterial common antigen biosynthesis
- UDP-N-acetylglucosamine + Undecaprenylphosphate <-> UMP + Undecaprenyl diphospho N-acetyl-glucosamine in the cytosol. UDP-N-acetyl-D-glucosamine:undecaprenyl-phosphate N-acetyl-D-glucosamine phosphotransferase (EC 2.7.8.33), encoded by LK06_RS23265.

Quinone Biosynthesis
- Isopentenyldiphosphate + pendp -> PPi + H+ + all-trans-Hexaprenyl diphosphate in the cytosol. PPTT (EC 2.5.1.-, 2.5.1.33), encoded by LK06_RS12745.

L-methionine salvage from L-homocysteine
- Homocysteine + S-Methyl-L-methionine <-> 2 L-Methionine + H+ in the cytosol. S-methylmethionine homocysteine transmethylase (EC 2.1.1.10), encoded by LK06_RS27035.

long-chain fatty acid activation
- ATP + CoA + ocdca -> PPi + AMP + H+ + strcoa in the cytosol. acyl-coenzyme A ligase (EC 6.2.1.3), encoded by LK06_RS07550 and LK06_RS21070 and LK06_RS00090 and LK06_RS28215 and LK06_RS31775 and LK06_RS12855 and LK06_RS18780 and LK06_RS31750 and LK06_RS08950 and LK06_RS30560 and LK06_RS31515 and LK06_RS03275 and LK06_RS27195 and LK06_RS18955 and LK06_RS31905 and LK06_RS25665 and LK06_RS27345 and LK06_RS25655 and LK06_RS03290 and LK06_RS30950 and LK06_RS09525 and LK06_RS02690 and LK06_RS13030 and LK06_RS30555 and LK06_RS05295 and LK06_RS12790.
- ATP + CoA + Myristic acid -> PPi + AMP + H+ + Myristoyl-CoA in the cytosol. acyl-coenzyme A ligase (EC 6.2.1.3), encoded by LK06_RS07550 and LK06_RS21070 and LK06_RS00090 and LK06_RS28215 and LK06_RS31775 and LK06_RS12855 and LK06_RS18780 and LK06_RS31750 and LK06_RS08950 and LK06_RS30560 and LK06_RS31515 and LK06_RS03275 and LK06_RS27195 and LK06_RS18955 and LK06_RS31905 and LK06_RS25665 and LK06_RS27345 and LK06_RS25655 and LK06_RS03290 and LK06_RS30950 and LK06_RS09525 and LK06_RS02690 and LK06_RS30555 and LK06_RS13030 and LK06_RS05295 and LK06_RS12790.

Valine, leucine, and isoleucine metabolism
- NAD + 3-Hydroxyisobutyrate <-> NADH + H+ + 3-Oxo-2-methylpropanoate in the cytosol. 3-Hydroxy-2-methylpropanoate:NAD+ oxidoreductase (EC 1.1.1.31), encoded by LK06_RS19630 or (LK06_RS28000 and LK06_RS23365 and LK06_RS26595 and LK06_RS28625 and LK06_RS04765).
- NAD + 2-Isopropylmalate -> NADH + CO2 + 4MOP in the cytosol. 3-isopropylmalate dehydrogenase, no gene assigned.

Central Metabolism
- CO2 + H+ + Succinyl-CoA + Reducedferredoxin <-> CoA + 2-Oxoglutarate + Oxidizedferredoxin in the cytosol. 2-oxoglutarate synthase (rev) (EC 1.2.7.3), encoded by LK06_RS12700 or LK06_RS12705.

Carbon fixation pathways in prokaryotes
- Fumarate + FADH2 -> FAD + Succinate + H+ in the cytosol. Succinate:(acceptor) oxidoreductase (EC 1.3.99.1), encoded by LK06_RS20550 or LK06_RS20545 or (LK06_RS21795 and LK06_RS20535 and LK06_RS01590 and LK06_RS20540 and LK06_RS21790 and LK06_RS01585).

superpathway of cytosolic glycolysis (plants), pyruvate dehydrogenase and TCA cycle
- NAD + CoA + 2-Oxoglutarate <-> NADH + CO2 + Succinyl-CoA in the cytosol. 2-Oxoglutarate dehydrogenase complex (EC 1.2.1.M9, 1.2.4.2, 1.8.1.4), encoded by LK06_RS22655 or LK06_RS22655.

Channel-type facilitator
- H+ [extracellular space] + K+ [cytosol] <-> H+ [cytosol] + K+ [extracellular space]. potassium transport out via proton antiport (EC 2.A.37.-.-), encoded by LK06_RS00290 and LK06_RS00285 and LK06_RS25510 and LK06_RS25515.

Styrene degradation
- H2O + Acrylamide -> NH3 + Acrylate in the cytosol. AMID5 (EC 3.5.1.4), encoded by LK06_RS27855 and LK06_RS27840 and LK06_RS15340.

trehalose biosynthesis I
- UDP-glucose + D-glucose-6-phosphate <-> UDP + Trehalose 6-phosphate in the cytosol. UDPglucose:D-glucose-6-phosphate 1-alpha-D-glucosyltransferase (EC 2.4.1.15), encoded by LK06_RS27670 and LK06_RS18270.

Inositol Metabolism
- H2O + DKDI -> H+ + DKH in the cytosol. rxn03931 (EC 3.7.1.-), encoded by LK06_RS10445.

Nucleotide Metabolism
- AMP + Triphosphate <-> ADP + PPi in the cytosol. adenylate kinase (Inorganic triphosphate), encoded by LK06_RS12205.

superpathway of histidine, purine, and pyrimidine biosynthesis
- S-Dihydroorotate + Ubiquinone-8 -> Orotate + Ubiquinol-8 in the cytosol. (S)-dihydroorotate:quinone oxidoreductase (EC 1.3.3.1, 1.3.5.2), encoded by LK06_RS04105.

Respiration
- NADP + H+ + Reducedferredoxin <-> NADPH + Oxidizedferredoxin in the cytosol. Ferredoxin:NADP+ oxidoreductase (EC 1.18.1.2), encoded by LK06_RS29870 and LK06_RS00790.

sedoheptulose bisphosphate bypass
- ATP + Sedoheptulose7-phosphate <-> ADP + H+ + Sedoheptulose 1,7-bisphosphate in the cytosol. ATP:Sedoheptulose 7-phosphate 1-phosphotransferase (EC 2.7.1.11), encoded by LK06_RS02250 and LK06_RS23555 and LK06_RS07485.

Alternate Carbon
- S-Adenosyl-L-methionine + trans-Aconitate <-> S-Adenosyl-homocysteine + (E)-3-(Methoxycarbonyl)pent-2-enedioate in the cytosol. S-adenosyl-L-methionine:(E)-prop-1-ene-1,2,3-tricarboxylate 2'-O-methyltransferase (EC 2.1.1.144), encoded by LK06_RS19790.

pentose phosphate pathway (oxidative branch) I
- NADP + D-glucose-6-phosphate <-> NADPH + H+ + 6-phospho-D-glucono-1-5-lactone in the cytosol. D-glucose-6-phosphate:NADP+ 1-oxidoreductase (EC 1.1.1.363, 1.1.1.49), encoded by LK06_RS28395 and LK06_RS06545.

Fatty acid activation
- ATP + CoA + octadecenoate -> PPi + AMP + Octadecenoyl-CoA in the cytosol. fatty-acid--CoA ligase (octadecenoate), encoded by LK06_RS07550 and LK06_RS21070 and LK06_RS28215 and LK06_RS00090 and LK06_RS31775 and LK06_RS12855 and LK06_RS18780 and LK06_RS31750 and LK06_RS08950 and LK06_RS30560 and LK06_RS31515 and LK06_RS03275 and LK06_RS27195 and LK06_RS18955 and LK06_RS31905 and LK06_RS25665 and LK06_RS27345 and LK06_RS25655 and LK06_RS03290 and LK06_RS30950 and LK06_RS09525 and LK06_RS02690 and LK06_RS30555 and LK06_RS13030 and LK06_RS05295 and LK06_RS12790.

Fatty acid synthesis
- 15 NADPH + Acetyl-CoA + 22 H+ + 8 Malonyl-CoA -> 7 H2O + 15 NADP + 9 CoA + 8 CO2 + octadecenoate in the cytosol. b-ketoacyl synthetase (n-C18:1), no gene assigned.

Lipid A-core biosynthesis (E. coli K-12)
- 3 H+ + kdo2-lipid a + ADP-L-glycero-D-manno-heptose -> ADP + heptosyl-kdo2-lipidA in the cytosol. heptosyltransferase I (LPS core synthesis) (EC 2.4.-.-), no gene assigned.
- ADP-L-glycero-D-manno-heptose + heptosyl-kdo2-lipidA -> ADP + heptosyl-heptosyl-kdo2-lipidA in the cytosol. heptosyltransferase II (LPS core synthesis) (EC 2.-.-.-), no gene assigned.

L-lysine biosynthesis I
- Pyruvate + L-Aspartate4-semialdehyde -> 2 H2O + H+ + Dihydrodipicolinate in the cytosol. L-Aspartate-4-semialdehyde hydro-lyase (adding pyruvate and cyclizing) (EC 4.2.1.52), no gene assigned.

Lipids
- 12 NADPH + Acetyl-CoA + 17 H+ + 6 Malonyl-CoA -> 5 H2O + 12 NADP + 7 CoA + 6 CO2 + Myristic acid in the cytosol. b-ketoacyl synthetase (n-C14:0), no gene assigned.

superpathway of (Kdo)2-lipid A biosynthesis
- D-Ribulose5-phosphate -> D-Arabinose5-phosphate in the cytosol. D-arabinose-5-phosphate aldose-ketose-isomerase (EC 5.3.1.13), no gene assigned.

Threonine and Lysine Metabolism
- NADPH + NH3 + 2 H+ + tetrahydrodipicolinate -> NADP + meso-2,6-Diaminopimelate in the cytosol. diaminopimelate dehydrogenase, no gene assigned.